One subsystem of 262209.27 (emmamglass/ProbioticsAndWomensHealth), a genome-scale metabolic model of Janibacter melonis: 12 reactions and 13 genes.
The model file names no subsystems; reactions are grouped by the subsystem or pathway that their identifiers have in BiGG, VMH, KEGG or MetaCyc, so a group may be only a fragment of its pathway.
Identifiers like sai:Saci_2126 are KEGG genes, often of other species, which seem to stand in for this genome's matching genes.

1. Alcohol:Nad+ Oxidoreductase, EC 1.1.1.1
   (2-Naphthyl)methanol + NAD ⇌ 2-Naphthaldehyde + NADH + H+  (cytosol)
   Genes: sai:Saci_2126 or mdx:BTO20_12475 or msm:MSMEG_6616 or lil:LA_0325 or hya:HY04AAS1_1631 or jme:EEW87_17020 or jme:EEW87_001140 or rpa:RPA2018 or tvo:TVG1348694 or nfa:NFA_12770

2. 1-Hydroxymethylnaphthalene:Nad+ Oxidoreductase, EC 1.1.1.1
   1-Naphthalenemethanol + NAD ⇌ 1-Naphthaldehyde + NADH + H+  (cytosol)
   Genes: sai:Saci_2126 or mdx:BTO20_12475 or msm:MSMEG_6616 or lil:LA_0325 or hya:HY04AAS1_1631 or jme:EEW87_17020 or jme:EEW87_001140 or rpa:RPA2018 or tvo:TVG1348694 or nfa:NFA_12770

3. 2-hydroxy-2H-chromene-2-carboxylate-(3E)-4-(2-hydroxyphenyl)-2-oxobut-3-enoate isomerase, EC 5.3.99.-, 5.99.1.4
   trans-O-Hydroxybenzylidenepyruvate → 2-Hydroxychromene-2-carboxylate  (cytosol)
   Genes: htq:FRZ44_46320

4. naphthalene,NADH:oxygen oxidoreductase (1,2-hydroxylating), EC 1.14.12.12
   2-Methylnaphthalene + NADH + O2 + H+ → cis-1,2-Dihydroxy-1,2-dihydro-7-methylnaphthalene + NAD  (cytosol)
   Genes: moc:BB934_42075

5. naphthalene,NADH:oxygen oxidoreductase (1,2-hydroxylating), EC 1.14.12.12
   1-Methylnaphthalene + NADH + O2 + H+ → cis-1,2-Dihydroxy-1,2-dihydro-8-methylnaphthalene + NAD  (cytosol)
   Genes: moc:BB934_42075

6. naphthalene,NADH:oxygen oxidoreductase (1,2-hydroxylating), EC 1.14.12.12
   NADH + O2 + H+ + (2-Naphthyl)methanol → cis-1,2-Dihydroxy-1,2-dihydro-7-hydroxymethylnaphthalene + NAD  (cytosol)
   Genes: moc:BB934_42075

7. Salicylate,Nadph:Oxygen Oxidoreductase (5-Hydroxylating), EC 1.14.13.-
   SALC + NADPH + O2 + H+ → Gentisate + H2O + NADP  (cytosol)
   Genes: moc:BB934_42075

8. rxn07523, EC 1.14.13.-, 1.14.13.172
   NADH + O2 + H+ + SALC → H2O + NAD + Gentisate  (cytosol)
   Genes: moc:BB934_42075

9. naphthalene,NADH:oxygen oxidoreductase (1,2-hydroxylating), EC 1.14.12.12
   Naphthalene + NADH + O2 + H+ → cis-1,2-Dihydronaphthalene-1,2-diol + NAD  (cytosol)
   Genes: moc:BB934_42075

10. Salicylate,Nadh:Oxygen Oxidoreductase (1-Hydroxylating,Decarboxylating), EC 1.14.13.1
   m-Cresotic acid + NADH + O2 + 2 H+ → H2O + NAD + CO2 + 4-Methylcatechol  (cytosol)
   Genes: jme:EEW87_000020

11. Salicylate,Nadh:Oxygen Oxidoreductase (1-Hydroxylating,Decarboxylating), EC 1.14.13.1
   3-Methylsalicylate + NADH + O2 + 2 H+ → H2O + NAD + CO2 + 3-Methylcatechol  (cytosol)
   Genes: jme:EEW87_000020

12. Salicylate,Nadh:Oxygen Oxidoreductase (1-Hydroxylating,Decarboxylating), EC 1.14.13.1
   4-Hydroxymethylsalicylate + NADH + O2 + 2 H+ → 4-Hydroxymethylcatechol + H2O + NAD + CO2  (cytosol)
   Genes: jme:EEW87_000020

Subsystem: Naphthalene degradation